One subsystem of Path2Models BMID000000142344, a genome-scale metabolic model of Solibacillus silvestris (strain StLB046): 2 reactions and 2 genes.
The model assigns no subsystems; reactions are grouped by the KEGG pathway of their KEGG reaction, so a group may be only a fragment of its pathway. Arrows are two-way because the pipeline did not curate directions.

- H(+) + glycolate + Cl(-) <=> chloroacetate + H2O in the intracellular. Chloroacetic acid halidohydrolase (EC 3.8.1.10, 3.8.1.2, 3.8.1.3, 3.8.1.9), encoded by SSIL_0350.
- H(+) + 5-Chloro-2-hydroxymuconic semialdehyde <=> 4-chlorocatechol + dioxygen in the intracellular. R05406 (EC 1.13.11.2), encoded by SSIL_0070.

Subsystem: Chlorocyclohexane and chlorobenzene degradation